NL_bin_23_pep (JianfengLiu1/Biohydrogen_GEMs_iMeta): Purine metabolism
Organism: an organism or community that the file does not name
3 reactions and 2 genes.
The model file names no subsystems; reactions are grouped by the subsystem or pathway that their identifiers have in BiGG, VMH, KEGG or MetaCyc, so a group may be only a fragment of its pathway.

- ADP + ATP + 4 H+ → P1,P3-Bis(5-adenosyl) triphosphate + Diphosphate in the cytosol. AP3S, encoded by NL_bin_23_GM000606.
- H2O + P1,P3-Bis(5-adenosyl) triphosphate → ADP + AMP + 5 H+ in the cytosol. TPHAP, no gene assigned.
- Allantoate + H2O ⇌ (-)-Ureidoglycolate + Urea in the cytosol. ATAH_1, encoded by NL_bin_23_GM000752.

Genes: NL_bin_23_GM000606, NL_bin_23_GM000752